Fatty acid synthesis in Yersinia enterocolitica subsp palearctica 647 5307
Subsystem of AGORA2 Yersinia enterocolitica subsp palearctica 647 5307, a genome-scale metabolic model of Yersinia enterocolitica subsp palearctica 647 5307, version 2.01. It holds 136 reactions and 18 genes.

1. 10mtundec2eACP[c][e]:nad[c]P+ oxidoreductase (A-specific), EC 1.3.1.10
   10-methyl-trans-undec-2-enoyl-ACP + H+ + NADPH -> 10-methyl-undecanoyl-ACP + NADP+  (cytosol)
   Genes: YEPA_RS11825

2. 10-methyl-undecanoyl-ACPmalonyl-[acyl-carrier-protein] C-acyltransferase (decarboxylating), EC 2.3.1.41
   10-methyl-undecanoyl-ACP + H+ + Malonyl-[acyl-carrier protein] -> 12-methyl-3-oxo-tridecanoyl-ACP + acyl carrier protein + CO2  (cytosol)
   Genes: YEPA_RS13880 and (YEPA_RS17765 or YEPA_RS04525 or YEPA_RS13860)

3. 12-methyl-3-oxo-tridecanoyl-ACPNADP+ oxidoreductase, EC 1.1.1.100
   12-methyl-3-oxo-tridecanoyl-ACP + H+ + NADPH <-> 12-methyl-3-hydroxy-tridecanoyl-ACP + NADP+  (cytosol)
   Genes: YEPA_RS13870 or YEPA_RS17750

4. Fatty-acyl-ACP synthase (n-C14:0ACP), reversed
   acyl carrier protein + CO2 + H2O + Myristoyl-ACP (n-C14:0ACP) + 2 NADP+ -> Dodecanoyl-ACP (n-C12:0ACP) + 3 H+ + Malonyl-[acyl-carrier protein] + 2 NADPH  (cytosol)

5. 3-oxoacyl-[acyl-carrier-protein] synthase (n-C14:0), EC 2.3.1.41
   Dodecanoyl-ACP (n-C12:0ACP) + H+ + Malonyl-[acyl-carrier protein] -> 3-Oxotetradecanoyl-[acyl-carrier protein] + acyl carrier protein + CO2  (cytosol)
   Genes: ((YEPA_RS17765 or YEPA_RS04525 or YEPA_RS13860) and YEPA_RS13880) or YEPA_RS03170 or WP_005160133.1

6. 3-oxoacyl-[acyl-carrier-protein] reductase (n-C14:0), EC 1.1.1.100
   3-Oxotetradecanoyl-[acyl-carrier protein] + H+ + NADPH <-> (R)-3-Hydroxytetradecanoyl-[acyl-carrier protein] + NADP+  (cytosol)
   Genes: YEPA_RS13870 or YEPA_RS17750

7. 3-hydroxyacyl-[acyl-carrier-protein] dehydratase (n-C14:0), EC 4.2.1.59
   (R)-3-Hydroxytetradecanoyl-[acyl-carrier protein] -> H2O + trans-Tetradec-2-enoyl-[acyl-carrier protein]  (cytosol)

8. enoyl-[acyl-carrier-protein] reductase (NADPH) (n-C14:0), EC 1.3.1.10
   H+ + NADPH + trans-Tetradec-2-enoyl-[acyl-carrier protein] -> Myristoyl-ACP (n-C14:0ACP) + NADP+  (cytosol)
   Genes: YEPA_RS11825

9. 3-oxoacyl-[acyl-carrier-protein] synthase (n-C16:0), EC 2.3.1.41
   H+ + Malonyl-[acyl-carrier protein] + Myristoyl-ACP (n-C14:0ACP) -> 3-Oxohexadecanoyl-[acyl-carrier protein] + acyl carrier protein + CO2  (cytosol)
   Genes: (YEPA_RS13880 and (YEPA_RS04525 or YEPA_RS13860 or YEPA_RS17765)) or YEPA_RS03170 or WP_005160133.1

10. 3-oxoacyl-[acyl-carrier-protein] reductase (n-C16:0), EC 1.1.1.100
   3-Oxohexadecanoyl-[acyl-carrier protein] + H+ + NADPH <-> R-3-hydroxypalmitoyl-[acyl-carrier protein] + NADP+  (cytosol)
   Genes: YEPA_RS13870 or YEPA_RS17750

11. 3-oxoacyl-[acyl-carrier-protein] synthase (n-C10:0), EC 2.3.1.41
   H+ + Malonyl-[acyl-carrier protein] + Octanoyl-ACP (n-C8:0ACP) -> 3-Oxodecanoyl-[acyl-carrier protein] + acyl carrier protein + CO2  (cytosol)
   Genes: ((YEPA_RS13860 or YEPA_RS04525 or YEPA_RS17765) and YEPA_RS13880) or YEPA_RS03170 or WP_005160133.1

12. 3-oxoacyl-[acyl-carrier-protein] reductase (n-C10:0), EC 1.1.1.100
   3-Oxodecanoyl-[acyl-carrier protein] + H+ + NADPH <-> (R)-3-Hydroxydecanoyl-[acyl-carrier protein] + NADP+  (cytosol)
   Genes: YEPA_RS13870 or YEPA_RS17750

13. 3-hydroxyacyl-[acyl-carrier-protein] dehydratase (n-C10:0), EC 4.2.1.59
   (R)-3-Hydroxydecanoyl-[acyl-carrier protein] -> H2O + trans-Dec-2-enoyl-[acyl-carrier protein]  (cytosol)

14. enoyl-[acyl-carrier-protein] reductase (NADPH) (n-C10:0), EC 1.3.1.10
   H+ + NADPH + trans-Dec-2-enoyl-[acyl-carrier protein] -> Decanoyl-ACP (n-C10:0ACP) + NADP+  (cytosol)
   Genes: YEPA_RS11825

15. 3-oxoacyl-[acyl-carrier-protein] synthase (n-C12:0), EC 2.3.1.41
   Decanoyl-ACP (n-C10:0ACP) + H+ + Malonyl-[acyl-carrier protein] -> 3-Oxododecanoyl-[acyl-carrier protein] + acyl carrier protein + CO2  (cytosol)
   Genes: (YEPA_RS13880 and (YEPA_RS17765 or YEPA_RS04525 or YEPA_RS13860)) or YEPA_RS03170 or WP_005160133.1

16. 3-oxoacyl-[acyl-carrier-protein] reductase (n-C12:0), EC 1.1.1.100
   3-Oxododecanoyl-[acyl-carrier protein] + H+ + NADPH <-> (R)-3-Hydroxydodecanoyl-[acyl-carrier protein] + NADP+  (cytosol)
   Genes: YEPA_RS17750 or YEPA_RS13870

17. 3-hydroxyacyl-[acyl-carrier-protein] dehydratase (n-C12:0), EC 4.2.1.59
   (R)-3-Hydroxydodecanoyl-[acyl-carrier protein] -> H2O + trans-Dodec-2-enoyl-[acyl-carrier protein]  (cytosol)

18. enoyl-[acyl-carrier-protein] reductase (NADPH) (n-C12:0), EC 1.3.1.10
   H+ + NADPH + trans-Dodec-2-enoyl-[acyl-carrier protein] -> Dodecanoyl-ACP (n-C12:0ACP) + NADP+  (cytosol)
   Genes: YEPA_RS11825

19. 10-methyl-dodecanoyl-ACPmalonyl-[acyl-carrier-protein] C-acyltransferase (decarboxylating), EC 2.3.1.41
   10-methyl-dodecanoyl-ACP + H+ + Malonyl-[acyl-carrier protein] -> 12-methyl-3-oxo-tetra-decanoyl-ACP + acyl carrier protein + CO2  (cytosol)
   Genes: (YEPA_RS13860 or YEPA_RS04525 or YEPA_RS17765) and YEPA_RS13880

20. 12-methyl-3-oxo-tetra-decanoyl-ACPNADP+ oxidoreductase, EC 1.1.1.100
   12-methyl-3-oxo-tetra-decanoyl-ACP + H+ + NADPH <-> 12-methyl-3-hydroxy-tetra-decanoyl-ACP + NADP+  (cytosol)
   Genes: YEPA_RS13870 or YEPA_RS17750

21. 12-methyl-3-hydroxy-tetra-decanoyl-ACP hydro-lyase, EC 4.2.1.59
   12-methyl-3-hydroxy-tetra-decanoyl-ACP -> 12-methyl-trans-tetra-dec-2-enoyl-ACP + H2O  (cytosol)

22. 12mtmrs2eACP[c][e]:nad[c]P+ oxidoreductase (A-specific), EC 1.3.1.10
   12-methyl-trans-tetra-dec-2-enoyl-ACP + H+ + NADPH -> 12-methyl-tetra-decanoyl-ACP + NADP+  (cytosol)
   Genes: YEPA_RS11825

23. 12-methyl-tetra-decanoyl-ACPmalonyl-[acyl-carrier-protein] C-acyltransferase (decarboxylating), EC 2.3.1.41
   12-methyl-tetra-decanoyl-ACP + H+ + Malonyl-[acyl-carrier protein] -> 14-methyl-3-oxo-hexa-decanoyl-ACP + acyl carrier protein + CO2  (cytosol)
   Genes: (YEPA_RS04525 or YEPA_RS13860 or YEPA_RS17765) and YEPA_RS13880

24. 14-methyl-3-oxo-hexa-decanoyl-ACPNADP+ oxidoreductase, EC 1.1.1.100
   14-methyl-3-oxo-hexa-decanoyl-ACP + H+ + NADPH <-> 14-methyl-3-hydroxy-hexa-decanoyl-ACP + NADP+  (cytosol)
   Genes: YEPA_RS17750 or YEPA_RS13870

25. 14-methyl-3-hydroxy-hexa-decanoyl-ACP hydro-lyase, EC 4.2.1.59
   14-methyl-3-hydroxy-hexa-decanoyl-ACP -> 14-methyl-trans-hexa-dec-2-enoyl-ACP + H2O  (cytosol)

26. 14mtpalm2eACP[c][e]:nad[c]P+ oxidoreductase (A-specific), EC 1.3.1.10
   14-methyl-trans-hexa-dec-2-enoyl-ACP + H+ + NADPH -> 14-methyl-hexa-decanoyl-ACP + NADP+  (cytosol)
   Genes: YEPA_RS11825

27. 11-methyl-dodecanoyl-ACPmalonyl-[acyl-carrier-protein] C-acyltransferase (decarboxylating), EC 2.3.1.41
   11-methyl-dodecanoyl-ACP + H+ + Malonyl-[acyl-carrier protein] -> 13-methyl-3-oxo-tetra-decanoyl-ACP + acyl carrier protein + CO2  (cytosol)
   Genes: YEPA_RS13880 and (YEPA_RS13860 or YEPA_RS04525 or YEPA_RS17765)

28. 13-methyl-3-oxo-tetra-decanoyl-ACPNADP+ oxidoreductase, EC 1.1.1.100
   13-methyl-3-oxo-tetra-decanoyl-ACP + H+ + NADPH <-> 13-methyl-3-hydroxy-tetra-decanoyl-ACP + NADP+  (cytosol)
   Genes: YEPA_RS13870 or YEPA_RS17750

29. 13-methyl-3-hydroxy-tetra-decanoyl-ACP hydro-lyase, EC 4.2.1.59
   13-methyl-3-hydroxy-tetra-decanoyl-ACP -> 13-methyl-trans-tetra-dec-2-enoyl-ACP + H2O  (cytosol)

30. 13mtmrs2eACP[c][e]:nad[c]P+ oxidoreductase (A-specific), EC 1.3.1.10
   13-methyl-trans-tetra-dec-2-enoyl-ACP + H+ + NADPH -> 13-methyl-tetra-decanoyl-ACP + NADP+  (cytosol)
   Genes: YEPA_RS11825

31. 13-methyl-tetra-decanoyl-ACPmalonyl-[acyl-carrier-protein] C-acyltransferase (decarboxylating), EC 2.3.1.41
   13-methyl-tetra-decanoyl-ACP + H+ + Malonyl-[acyl-carrier protein] -> 15-methyl-3-oxo-hexa-decanoyl-ACP + acyl carrier protein + CO2  (cytosol)
   Genes: (YEPA_RS13860 or YEPA_RS04525 or YEPA_RS17765) and YEPA_RS13880

32. 15-methyl-3-oxo-hexa-decanoyl-ACPNADP+ oxidoreductase, EC 1.1.1.100
   15-methyl-3-oxo-hexa-decanoyl-ACP + H+ + NADPH <-> 15-methyl-3-hydroxy-hexa-decanoyl-ACP + NADP+  (cytosol)
   Genes: YEPA_RS17750 or YEPA_RS13870

33. 15-methyl-3-hydroxy-hexa-decanoyl-ACP hydro-lyase, EC 4.2.1.59
   15-methyl-3-hydroxy-hexa-decanoyl-ACP -> 15-methyl-trans-hexa-dec-2-enoyl-ACP + H2O  (cytosol)

34. 15mtpalm2eACP[c][e]:nad[c]P+ oxidoreductase (A-specific), EC 1.3.1.10
   15-methyl-trans-hexa-dec-2-enoyl-ACP + H+ + NADPH -> 15-methyl-hexa-decanoyl-ACP + NADP+  (cytosol)
   Genes: YEPA_RS11825

35. 12-methyl-tridecanoyl-ACPmalonyl-[acyl-carrier-protein] C-acyltransferase (decarboxylating), EC 2.3.1.41
   12-methyl-tridecanoyl-ACP + H+ + Malonyl-[acyl-carrier protein] -> 14-methyl-3-oxo-pentadecanoyl-ACP + acyl carrier protein + CO2  (cytosol)
   Genes: YEPA_RS13880 and (YEPA_RS17765 or YEPA_RS04525 or YEPA_RS13860)

36. 14-methyl-3-oxo-pentadecanoyl-ACPNADP+ oxidoreductase, EC 1.1.1.100
   14-methyl-3-oxo-pentadecanoyl-ACP + H+ + NADPH <-> 14-methyl-3-hydroxy-pentadecanoyl-ACP + NADP+  (cytosol)
   Genes: YEPA_RS17750 or YEPA_RS13870

37. 3-oxoacyl-[acyl-carrier-protein] synthase (n-C18:0), EC 2.3.1.41
   H+ + Malonyl-[acyl-carrier protein] + Palmitoyl-ACP (n-C16:0ACP) -> 3-Oxooctadecanoyl-[acyl-carrier protein] + acyl carrier protein + CO2  (cytosol)
   Genes: YEPA_RS13880 and (YEPA_RS17765 or YEPA_RS04525 or YEPA_RS13860)

38. 3-oxoacyl-[acyl-carrier-protein] reductase (n-C18:0), EC 1.1.1.100
   3-Oxooctadecanoyl-[acyl-carrier protein] + H+ + NADPH <-> (R)-3-Hydroxyoctadecanoyl-[acyl-carrier protein] + NADP+  (cytosol)
   Genes: YEPA_RS13870 or YEPA_RS17750

39. 3-hydroxyacyl-[acyl-carrier-protein] dehydratase (n-C18:0), EC 4.2.1.59
   (R)-3-Hydroxyoctadecanoyl-[acyl-carrier protein] -> H2O + trans-octadec-2-enoyl-[acyl-carrier protein]  (cytosol)

40. enoyl-[acyl-carrier-protein] reductase (NADPH) (n-C18:0), EC 1.3.1.10
   H+ + NADPH + trans-octadec-2-enoyl-[acyl-carrier protein] -> NADP+ + Octadecanoyl-ACP (n-C18:0ACP)  (cytosol)
   Genes: YEPA_RS11825

41. 2-methylpropionyl-ACPmalonyl-[acyl-carrier-protein] C-acyltransferase (decarboxylating), EC 2.3.1.41
   2-methylpropionyl-ACP,isobutyryl-ACP + H+ + Malonyl-[acyl-carrier protein] -> 4-methyl-3-oxo-pentanoyl-ACP + acyl carrier protein + CO2  (cytosol)
   Genes: (YEPA_RS17765 or YEPA_RS13860 or YEPA_RS04525) and YEPA_RS13880

42. 4-methyl-3-oxo-pentanoyl-ACPNADP+ oxidoreductase, EC 1.1.1.100
   4-methyl-3-oxo-pentanoyl-ACP + H+ + NADPH <-> 4-methyl-3-hydroxy-pentanoyl-ACP + NADP+  (cytosol)
   Genes: YEPA_RS17750 or YEPA_RS13870

43. 3-methylbutanoyl-ACPmalonyl-[acyl-carrier-protein] C-acyltransferase (decarboxylating), EC 2.3.1.41
   3-methylbutanoyl-ACP,isovaleryl-ACP + H+ + Malonyl-[acyl-carrier protein] -> 5-methyl-3-oxo-hexanoyl-ACP + acyl carrier protein + CO2  (cytosol)
   Genes: (YEPA_RS17765 or YEPA_RS04525 or YEPA_RS13860) and YEPA_RS13880

44. 5-methyl-3-oxo-hexanoyl-ACPNADP+ oxidoreductase, EC 1.1.1.100
   5-methyl-3-oxo-hexanoyl-ACP + H+ + NADPH <-> 5-methyl-3-hydroxy-hexanoyl-ACP + NADP+  (cytosol)
   Genes: YEPA_RS17750 or YEPA_RS13870

45. 5-methyl-3-hydroxy-hexanoyl-ACP hydro-lyase, EC 4.2.1.59
   5-methyl-3-hydroxy-hexanoyl-ACP -> 5-methyl-trans-hex-2-enoyl-ACP + H2O  (cytosol)

46. 5mthex2eACP[c][e]:nad[c]P+ oxidoreductase (A-specific), EC 1.3.1.10
   5-methyl-trans-hex-2-enoyl-ACP + H+ + NADPH -> 5-methyl-hexanoyl-ACP + NADP+  (cytosol)
   Genes: YEPA_RS11825

47. 5-methyl-hexanoyl-ACPmalonyl-[acyl-carrier-protein] C-acyltransferase (decarboxylating), EC 2.3.1.41
   5-methyl-hexanoyl-ACP + H+ + Malonyl-[acyl-carrier protein] -> 7-methyl-3-oxo-octanoyl-ACP + acyl carrier protein + CO2  (cytosol)
   Genes: (YEPA_RS17765 or YEPA_RS04525 or YEPA_RS13860) and YEPA_RS13880

48. 7-methyl-3-oxo-octanoyl-ACPNADP+ oxidoreductase, EC 1.1.1.100
   7-methyl-3-oxo-octanoyl-ACP + H+ + NADPH <-> 7-methyl-3-hydroxy-octanoyl-ACP + NADP+  (cytosol)
   Genes: YEPA_RS17750 or YEPA_RS13870

49. 7-methyl-3-hydroxy-octanoyl-ACP hydro-lyase, EC 4.2.1.59
   7-methyl-3-hydroxy-octanoyl-ACP -> 7-methyl-trans-oct-2-enoyl-ACP + H2O  (cytosol)

50. 7mtoct2eACP[c][e]:nad[c]P+ oxidoreductase (A-specific), EC 1.3.1.10
   7-methyl-trans-oct-2-enoyl-ACP + H+ + NADPH -> 7-methyl-octanoyl-ACP + NADP+  (cytosol)
   Genes: YEPA_RS11825

51. 7-methyl-octanoyl-ACPmalonyl-[acyl-carrier-protein] C-acyltransferase (decarboxylating), EC 2.3.1.41
   7-methyl-octanoyl-ACP + H+ + Malonyl-[acyl-carrier protein] -> 9-methyl-3-oxo-decanoyl-ACP + acyl carrier protein + CO2  (cytosol)
   Genes: YEPA_RS13880 and (YEPA_RS17765 or YEPA_RS04525 or YEPA_RS13860)

52. 9-methyl-3-oxo-decanoyl-ACPNADP+ oxidoreductase, EC 1.1.1.100
   9-methyl-3-oxo-decanoyl-ACP + H+ + NADPH <-> 9-methyl-3-hydroxy-decanoyl-ACP + NADP+  (cytosol)
   Genes: YEPA_RS17750 or YEPA_RS13870

53. 9-methyl-3-hydroxy-decanoyl-ACP hydro-lyase, EC 4.2.1.59
   9-methyl-3-hydroxy-decanoyl-ACP -> 9-methyl-trans-dec-2-enoyl-ACP + H2O  (cytosol)

54. 9mtdec2eACP[c][e]:nad[c]P+ oxidoreductase (A-specific, EC 1.3.1.10
   9-methyl-trans-dec-2-enoyl-ACP + H+ + NADPH -> 9-methyl-decanoyl-ACP + NADP+  (cytosol)
   Genes: YEPA_RS11825

55. 9-methyl-decanoyl-ACPmalonyl-[acyl-carrier-protein] C-acyltransferase (decarboxylating), EC 2.3.1.41
   9-methyl-decanoyl-ACP + H+ + Malonyl-[acyl-carrier protein] -> 11-methyl-3-oxo-dodecanoyl-ACP + acyl carrier protein + CO2  (cytosol)
   Genes: YEPA_RS13880 and (YEPA_RS13860 or YEPA_RS04525 or YEPA_RS17765)

56. 11-methyl-3-oxo-dodecanoyl-ACPNADP+ oxidoreductase, EC 1.1.1.100
   11-methyl-3-oxo-dodecanoyl-ACP + H+ + NADPH <-> 11-methyl-3-hydroxy-dodecanoyl-ACP + NADP+  (cytosol)
   Genes: YEPA_RS13870 or YEPA_RS17750

57. 11-methyl-3-hydroxy-dodecanoyl-ACP hydro-lyase, EC 4.2.1.59
   11-methyl-3-hydroxy-dodecanoyl-ACP -> 11-methyl-trans-dodec-2-enoyl-ACP + H2O  (cytosol)

58. 11mtddec2eACP[c][e]:nad[c]P+ oxidoreductase (A-specific), EC 1.3.1.10
   11-methyl-trans-dodec-2-enoyl-ACP + H+ + NADPH -> 11-methyl-dodecanoyl-ACP + NADP+  (cytosol)
   Genes: YEPA_RS11825

59. 4-methyl-3-oxo-hexanoyl-ACPmalonyl-[acyl-carrier-protein] C-acyltransferase (decarboxylating), EC 2.3.1.41
   2-methylbutanoyl-ACP,2-methylbutyryl-ACP + H+ + Malonyl-[acyl-carrier protein] -> 4-methyl-3-oxo-hexanoyl-ACP + acyl carrier protein + CO2  (cytosol)
   Genes: YEPA_RS13880 and (YEPA_RS17765 or YEPA_RS04525 or YEPA_RS13860)

60. 4-methyl-3-oxo-hexanoyl-ACPNADP+ oxidoreductase, EC 1.1.1.100
   4-methyl-3-oxo-hexanoyl-ACP + H+ + NADPH <-> 4-methyl-3-hydroxy-hexanoyl-ACP + NADP+  (cytosol)
   Genes: YEPA_RS13870 or YEPA_RS17750

61. 4-methyl-3-hydroxy-hexanoyl-ACP hydro-lyase, EC 4.2.1.59
   4-methyl-3-hydroxy-hexanoyl-ACP -> 4-methyl-trans-hex-2-enoyl-ACP + H2O  (cytosol)

62. 4mthex2eACP[c][e]:nad[c]P+ oxidoreductase (A-specific), EC 1.3.1.10
   4-methyl-trans-hex-2-enoyl-ACP + H+ + NADPH -> 4-methyl-hexanoyl-ACP + NADP+  (cytosol)
   Genes: YEPA_RS11825

63. 4-methyl-hexanoyl-ACPmalonyl-[acyl-carrier-protein] C-acyltransferase (decarboxylating), EC 2.3.1.41
   4-methyl-hexanoyl-ACP + H+ + Malonyl-[acyl-carrier protein] -> 6-methyl-3-oxo-octanoyl-ACP + acyl carrier protein + CO2  (cytosol)
   Genes: (YEPA_RS13860 or YEPA_RS04525 or YEPA_RS17765) and YEPA_RS13880

64. 6-methyl-3-oxo-octanoyl-ACPNADP+ oxidoreductase, EC 1.1.1.100
   6-methyl-3-oxo-octanoyl-ACP + H+ + NADPH <-> 6-methyl-3-hydroxy-octanoyl-ACP + NADP+  (cytosol)
   Genes: YEPA_RS17750 or YEPA_RS13870

65. 6-methyl-3-hydroxy-octanoyl-ACP hydro-lyase, EC 4.2.1.59
   6-methyl-3-hydroxy-octanoyl-ACP -> 6-methyl-trans-oct-2-enoyl-ACP + H2O  (cytosol)

66. 6mtoct2eACP[c][e]:nad[c]P+ oxidoreductase (A-specific), EC 1.3.1.10
   6-methyl-trans-oct-2-enoyl-ACP + H+ + NADPH -> 6-methyl-octanoyl-ACP + NADP+  (cytosol)
   Genes: YEPA_RS11825

67. 6-methyl-octanoyl-ACPmalonyl-[acyl-carrier-protein] C-acyltransferase (decarboxylating), EC 2.3.1.41
   6-methyl-octanoyl-ACP + H+ + Malonyl-[acyl-carrier protein] -> 8-methyl-3-oxo-decanoyl-ACP + acyl carrier protein + CO2  (cytosol)
   Genes: YEPA_RS13880 and (YEPA_RS13860 or YEPA_RS04525 or YEPA_RS17765)

68. 8-methyl-3-oxo-decanoyl-ACPNADP+ oxidoreductase, EC 1.1.1.100
   8-methyl-3-oxo-decanoyl-ACP + H+ + NADPH <-> 8-methyl-3-hydroxy-decanoyl-ACP + NADP+  (cytosol)
   Genes: YEPA_RS13870 or YEPA_RS17750

69. 8-methyl-3-hydroxy-decanoyl-ACP hydro-lyase, EC 4.2.1.59
   8-methyl-3-hydroxy-decanoyl-ACP -> 8-methyl-trans-dec-2-enoyl-ACP + H2O  (cytosol)

70. 8mtdec2eACP[c][e]:nad[c]P+ oxidoreductase (A-specific), EC 1.3.1.10
   8-methyl-trans-dec-2-enoyl-ACP + H+ + NADPH -> 8-methyl-decanoyl-ACP + NADP+  (cytosol)
   Genes: YEPA_RS11825

71. 8-methyl-decanoyl-ACPmalonyl-[acyl-carrier-protein] C-acyltransferase (decarboxylating), EC 2.3.1.41
   8-methyl-decanoyl-ACP + H+ + Malonyl-[acyl-carrier protein] -> 10-methyl-3-oxo-dodecanoyl-ACP + acyl carrier protein + CO2  (cytosol)
   Genes: YEPA_RS13880 and (YEPA_RS17765 or YEPA_RS13860 or YEPA_RS04525)

72. 10-methyl-3-oxo-dodecanoyl-ACPNADP+ oxidoreductase, EC 1.1.1.100
   10-methyl-3-oxo-dodecanoyl-ACP + H+ + NADPH <-> 10-methyl-3-hydroxy-dodecanoyl-ACP + NADP+  (cytosol)
   Genes: YEPA_RS17750 or YEPA_RS13870

73. 10-methyl-3-hydroxy-dodecanoyl-ACP hydro-lyase, EC 4.2.1.59
   10-methyl-3-hydroxy-dodecanoyl-ACP -> 10-methyl-trans-dodec-2-enoyl-ACP + H2O  (cytosol)

74. 10mtddec2eACP[c][e]:nad[c]P+ oxidoreductase (A-specific), EC 1.3.1.10
   10-methyl-trans-dodec-2-enoyl-ACP + H+ + NADPH -> 10-methyl-dodecanoyl-ACP + NADP+  (cytosol)
   Genes: YEPA_RS11825

75. 4-methyl-pentanoyl-ACPmalonyl-[acyl-carrier-protein] C-acyltransferase (decarboxylating), EC 2.3.1.41
   4-methyl-pentanoyl-ACP + H+ + Malonyl-[acyl-carrier protein] -> 6-methyl-3-oxo-heptanoyl-ACP + acyl carrier protein + CO2  (cytosol)
   Genes: (YEPA_RS17765 or YEPA_RS13860 or YEPA_RS04525) and YEPA_RS13880

76. 6-methyl-3-oxo-heptanoyl-ACPNADP+ oxidoreductase, EC 1.1.1.100
   6-methyl-3-oxo-heptanoyl-ACP + H+ + NADPH <-> 6-methyl-3-hydroxy-heptanoyl-ACP + NADP+  (cytosol)
   Genes: YEPA_RS17750 or YEPA_RS13870

77. 3-oxoacyl-[acyl-carrier-protein] synthase (n-C6:0), EC 2.3.1.41
   Butyryl-ACP (n-C4:0ACP) + H+ + Malonyl-[acyl-carrier protein] -> 3-Oxohexanoyl-[acyl-carrier protein] + acyl carrier protein + CO2  (cytosol)
   Genes: ((YEPA_RS17765 or YEPA_RS13860 or YEPA_RS04525) and YEPA_RS13880) or YEPA_RS03170 or WP_005160133.1

78. 3-oxoacyl-[acyl-carrier-protein] reductase (n-C6:0), EC 1.1.1.100
   3-Oxohexanoyl-[acyl-carrier protein] + H+ + NADPH <-> (R)-3-Hydroxyhexanoyl-[acyl-carrier protein] + NADP+  (cytosol)
   Genes: YEPA_RS17750 or YEPA_RS13870

79. 3-hydroxyacyl-[acyl-carrier-protein] dehydratase (n-C6:0), EC 4.2.1.59
   (R)-3-Hydroxyhexanoyl-[acyl-carrier protein] -> H2O + trans-Hex-2-enoyl-[acyl-carrier protein]  (cytosol)

80. enoyl-[acyl-carrier-protein] reductase (NADPH) (n-C6:0), EC 1.3.1.10
   H+ + NADPH + trans-Hex-2-enoyl-[acyl-carrier protein] -> Hexanoyl-ACP (n-C6:0ACP) + NADP+  (cytosol)
   Genes: YEPA_RS11825

81. 3-oxoacyl-[acyl-carrier-protein] synthase (n-C8:0), EC 2.3.1.41
   H+ + Hexanoyl-ACP (n-C6:0ACP) + Malonyl-[acyl-carrier protein] -> 3-Oxooctanoyl-[acyl-carrier protein] + acyl carrier protein + CO2  (cytosol)
   Genes: (YEPA_RS13880 and (YEPA_RS17765 or YEPA_RS04525 or YEPA_RS13860)) or YEPA_RS03170 or WP_005160133.1

82. 3-oxoacyl-[acyl-carrier-protein] reductase (n-C8:0), EC 1.1.1.100
   3-Oxooctanoyl-[acyl-carrier protein] + H+ + NADPH <-> (R)-3-Hydroxyoctanoyl-[acyl-carrier protein] + NADP+  (cytosol)
   Genes: YEPA_RS17750 or YEPA_RS13870

83. 3-hydroxyacyl-[acyl-carrier-protein] dehydratase (n-C8:0), EC 4.2.1.59
   (R)-3-Hydroxyoctanoyl-[acyl-carrier protein] -> H2O + trans-Oct-2-enoyl-[acyl-carrier protein]  (cytosol)

84. enoyl-[acyl-carrier-protein] reductase (NADPH) (n-C8:0), EC 1.3.1.10
   H+ + NADPH + trans-Oct-2-enoyl-[acyl-carrier protein] -> NADP+ + Octanoyl-ACP (n-C8:0ACP)  (cytosol)
   Genes: YEPA_RS11825

85. 6-methyl-heptanoyl-ACPmalonyl-[acyl-carrier-protein] C-acyltransferase (decarboxylating), EC 2.3.1.41
   6-methyl-heptanoyl-ACP + H+ + Malonyl-[acyl-carrier protein] -> 8-methyl-3-oxo-nonanoyl-ACP + acyl carrier protein + CO2  (cytosol)
   Genes: (YEPA_RS17765 or YEPA_RS13860 or YEPA_RS04525) and YEPA_RS13880

86. 8-methyl-3-oxo-nonanoyl-ACPNADP+ oxidoreductase, EC 1.1.1.100
   8-methyl-3-oxo-nonanoyl-ACP + H+ + NADPH <-> 8-methyl-3-hydroxy-nonanoyl-ACP + NADP+  (cytosol)
   Genes: YEPA_RS13870 or YEPA_RS17750

87. 8-methyl-nonanoyl-ACPmalonyl-[acyl-carrier-protein] C-acyltransferase (decarboxylating), EC 2.3.1.41
   8-methyl-nonanoyl-ACP + H+ + Malonyl-[acyl-carrier protein] -> 10-methyl-3-oxo-undecanoyl-ACP + acyl carrier protein + CO2  (cytosol)
   Genes: YEPA_RS13880 and (YEPA_RS17765 or YEPA_RS13860 or YEPA_RS04525)

88. 10-methyl-3-oxo-undecanoyl-ACPNADP+ oxidoreductase, EC 1.1.1.100
   10-methyl-3-oxo-undecanoyl-ACP + H+ + NADPH <-> 10-methyl-3-hydroxy-undecanoyl-ACP + NADP+  (cytosol)
   Genes: YEPA_RS17750 or YEPA_RS13870

89. beta-ketoacyl-ACP synthase, EC 2.3.1.41
   Acetyl-ACP + H+ + Malonyl-[acyl-carrier protein] -> acyl carrier protein + Acetoacetyl-ACP + CO2  (cytosol)
   Genes: (YEPA_RS13880 and (YEPA_RS17765 or YEPA_RS13860 or YEPA_RS04525)) or YEPA_RS03170 or WP_005160133.1

90. 3-oxoacyl-[acyl-carrier-protein] reductase (n-C4:0), EC 1.1.1.100
   Acetoacetyl-ACP + H+ + NADPH <-> (3R)-3-Hydroxyacyl-[acyl-carrier protein] + NADP+  (cytosol)
   Genes: YEPA_RS13870 or YEPA_RS17750

91. 3-hydroxyacyl-[acyl-carrier-protein] dehydratase (n-C4:0), EC 4.2.1.59
   (3R)-3-Hydroxyacyl-[acyl-carrier protein] -> But-2-enoyl-[acyl-carrier protein] + H2O  (cytosol)

92. enoyl-[acyl-carrier-protein] reductase (NADPH) (n-C4:0), EC 1.3.1.10
   But-2-enoyl-[acyl-carrier protein] + H+ + NADPH -> Butyryl-ACP (n-C4:0ACP) + NADP+  (cytosol)
   Genes: YEPA_RS11825

93. 12mttritec2eACP[c][e]:nad[c]P+ oxidoreductase (A-specific), EC 1.3.1.10
   12-methyl-trans-tridec-2-enoyl-ACP + H+ + NADPH -> 12-methyl-tridecanoyl-ACP + NADP+  (cytosol)
   Genes: YEPA_RS11825

94. 14mtpentdec2eACP[c][e]:nad[c]P+ oxidoreductase (A-specific), EC 1.3.1.10
   14-methyl-trans-pentadec-2-enoyl-ACP + H+ + NADPH -> 14-methyl-pentadecanoyl-ACP + NADP+  (cytosol)
   Genes: YEPA_RS11825

95. enoyl-[acyl-carrier-protein] reductase (NADPH) (n-C16:0), EC 1.3.1.10
   H+ + NADPH + trans-Hexadec-2-enoyl-[acyl-carrier protein] -> NADP+ + Palmitoyl-ACP (n-C16:0ACP)  (cytosol)
   Genes: YEPA_RS11825

96. 4mtpent2eACP[c][e]:nad[c]P+ oxidoreductase (A-specific), EC 1.3.1.10
   4-methyl-trans-pent-2-enoyl-ACP + H+ + NADPH -> 4-methyl-pentanoyl-ACP + NADP+  (cytosol)
   Genes: YEPA_RS11825

97. 6mthept2eACP[c][e]:nad[c]P+ oxidoreductase (A-specific), EC 1.3.1.10
   6-methyl-trans-hept-2-enoyl-ACP + H+ + NADPH -> 6-methyl-heptanoyl-ACP + NADP+  (cytosol)
   Genes: YEPA_RS11825

98. 8mtnon2eACP[c][e]:nad[c]P+ oxidoreductase (A-specific), EC 1.3.1.10
   8-methyl-trans-non-2-enoyl-ACP + H+ + NADPH -> 8-methyl-nonanoyl-ACP + NADP+  (cytosol)
   Genes: YEPA_RS11825

99. 3-hydroxyacyl-CoA dehydratase (3-hydroxyisobutyryl-CoA), EC 4.2.1.17
   2-Methylprop-2-enoyl-CoA + H2O -> (S)-3-Hydroxyisobutyryl-CoA  (cytosol)
   Genes: YEPA_RS00100 or WP_005165875.1 or YEPA_RS03120

100. 2-Methylprop-2-enoyl-CoA (2-Methylbut-2-enoyl-CoA), EC 4.2.1.17
   2-methylcrotonoyl-CoA(4-) + H2O <-> (2S,3S)-3-hydroxy-2-methylbutanoyl-CoA(4-)  (cytosol)
   Genes: YEPA_RS00100 or WP_005165875.1 or YEPA_RS03120

101. 3-hydroxyacyl-CoA dehydrogenase (2-Methylacetoacetyl-CoA), EC 1.1.1.35
   (2S,3S)-3-hydroxy-2-methylbutanoyl-CoA(4-) + NAD+ <-> 2-methylacetoacetyl-CoA(4-) + H+ + NADH  (cytosol)
   Genes: (unknown gene and (YEPA_RS00100 or YEPA_RS03120)) or (YEPA_RS00100 or YEPA_RS03120)

102. Fatty-Acid- Coenzyme A Ligase (Tetradecanoate), EC 6.2.1.3
   ATP + CoA + tetradecanoate (n-C14:0) -> AMP + Diphosphate + Tetradecanoyl-CoA (n-C14:0CoA)  (cytosol)
   Genes: WP_005163006.1 or YEPA_RS11080 or YEPA_RS09145

103. C160 Fatty Acid Activation, EC 6.2.1.3
   ATP + CoA + Hexadecanoate (n-C16:0) -> AMP + Palmitoyl-CoA (n-C16:0CoA) + Diphosphate  (cytosol)
   Genes: YEPA_RS09145 or YEPA_RS11080 or WP_005163006.1

104. Fatty-Acid- Coenzyme A Ligase (Hexadecenoate)
   ATP + CoA + Hexadecenoate (n-C16:1) <-> AMP + Hexadecenoyl-CoA (n-C16:1CoA) + Diphosphate  (cytosol)
   Genes: WP_005163006.1 or YEPA_RS09145 or YEPA_RS11080

105. C180 Fatty Acid Activation, EC 6.2.1.3
   ATP + CoA + octadecanoate (n-C18:0) -> AMP + Diphosphate + Stearoyl-CoA (n-C18:0CoA)  (cytosol)
   Genes: YEPA_RS09145 or YEPA_RS11080 or WP_005163006.1

106. C181 Fatty Acid Activation, EC 6.2.1.3
   ATP + CoA + octadecenoate (n-C18:1) -> AMP + Octadecenoyl-CoA (n-C18:1CoA) + Diphosphate  (cytosol)
   Genes: WP_005163006.1 or YEPA_RS09145 or YEPA_RS11080

107. fatty-acid--CoA ligase (ANTEISO15), EC 6.2.1.3
   ATP + CoA + Fatty acid (Anteiso-C15:0) <-> fa4coa,Anteiso-C15:0 CoA Anteisopentadecanoyl-CoA + AMP + Diphosphate  (cytosol)
   Genes: YEPA_RS09145 or YEPA_RS11080 or WP_005163006.1

108. fatty-acid--CoA ligase (ANTEISO17), EC 6.2.1.3
   ATP + CoA + Fatty acid (Anteiso-C17:0) <-> fa12coa,Anteiso-C17:0 CoA Anteisoheptadecanoyl-CoA + AMP + Diphosphate  (cytosol)
   Genes: WP_005163006.1 or YEPA_RS09145 or YEPA_RS11080

109. fatty-acid--CoA ligase (ISO14), EC 6.2.1.3
   ATP + CoA + Fatty acid (Iso-C14:0) <-> AMP + fa1coa,Iso-C14:0 CoA Isotetradecanoyl-CoA + Diphosphate  (cytosol)
   Genes: WP_005163006.1 or YEPA_RS09145 or YEPA_RS11080

110. fatty-acid--CoA ligase (ISO15), EC 6.2.1.3
   ATP + CoA + Fatty acid (Iso-C15:0) <-> AMP + fa3coa,Iso-C15:0 CoA Isopentadecanoyl-CoA + Diphosphate  (cytosol)
   Genes: WP_005163006.1 or YEPA_RS11080 or YEPA_RS09145

111. fatty-acid--CoA ligase (ISO16), EC 6.2.1.3
   ATP + CoA + Fatty acid (iso-C16:0) <-> AMP + fa6coa,Iso-C16:0 CoA Isohexadecanoyl-CoA + Diphosphate  (cytosol)
   Genes: YEPA_RS11080 or YEPA_RS09145 or WP_005163006.1

112. fatty-acid--CoA ligase (ISO17), EC 6.2.1.3
   ATP + CoA + Fatty acid (Iso-C17:0) <-> AMP + fa11coa, Iso-C17:0 CoA Isoheptadecanoyl-CoA + Diphosphate  (cytosol)
   Genes: WP_005163006.1 or YEPA_RS11080 or YEPA_RS09145

113. 3-hydroxyacyl-CoA dehydrogenase (acetoacetyl-CoA), EC 1.1.1.35
   Acetoacetyl-CoA + H+ + NADH <-> (S)-3-hydroxybutanoyl-CoA(4-) + NAD+  (cytosol)
   Genes: (unknown gene and (YEPA_RS03120 or YEPA_RS00100)) or (YEPA_RS03120 or YEPA_RS00100)

114. 3-hydroxyacyl-CoA dehydratase (3-hydroxybutanoyl-CoA), EC 4.2.1.17
   (S)-3-hydroxybutanoyl-CoA(4-) <-> crotonoyl-CoA(4-) + H2O  (cytosol)
   Genes: YEPA_RS00100 or WP_005165875.1 or YEPA_RS03120

115. 3-hydroxyacyl-CoA dehydrogenase (3-oxohexanoyl-CoA), EC 1.1.1.35
   3-Oxohexanoyl-CoA + H+ + NADH <-> (S)-3-Hydroxyhexanoyl-CoA + NAD+  (cytosol)
   Genes: ((YEPA_RS00100 or YEPA_RS03120) and unknown gene) or (YEPA_RS00100 or YEPA_RS03120)

116. 3-hydroxyacyl-CoA dehydrogenase (3-oxooctanoyl-CoA), EC 1.1.1.35
   3-Oxooctanoyl-CoA + H+ + NADH <-> (S)-3-Hydroxyoctanoyl-CoA + NAD+  (cytosol)
   Genes: (unknown gene and (YEPA_RS03120 or YEPA_RS00100)) or (YEPA_RS03120 or YEPA_RS00100)

117. 3-hydroxyacyl-CoA dehydratase (3-hydroxyoctanoyl-CoA), EC 4.2.1.17
   (S)-3-Hydroxyoctanoyl-CoA <-> H2O + trans-Oct-2-enoyl-CoA  (cytosol)
   Genes: YEPA_RS00100 or YEPA_RS03120 or WP_005165875.1

118. acyl-CoA dehydrogenase (octanoyl-CoA), reversed, EC 1.3.8.7, 1.3.8.8
   H+ + NADH + trans-Oct-2-enoyl-CoA -> NAD+ + Octanoyl-CoA (n-C8:0CoA)  (cytosol)
   Genes: YEPA_RS17275

119. 3-hydroxyacyl-CoA dehydrogenase (3-oxodecanoyl-CoA), EC 1.1.1.35
   3-Oxodecanoyl-CoA + H+ + NADH <-> (S)-3-Hydroxydecanoyl-CoA + NAD+  (cytosol)
   Genes: ((YEPA_RS03120 or YEPA_RS00100) and unknown gene) or (YEPA_RS03120 or YEPA_RS00100)

120. 3-hydroxyacyl-CoA dehydratase (3-hydroxydecanoyl-CoA), EC 4.2.1.17
   (S)-3-Hydroxydecanoyl-CoA <-> trans-Dec-2-enoyl-CoA + H2O  (cytosol)
   Genes: YEPA_RS00100 or WP_005165875.1 or YEPA_RS03120

121. acyl-CoA dehydrogenase (decanoyl-CoA), reversed, EC 1.3.8.7, 1.3.8.8
   trans-Dec-2-enoyl-CoA + H+ + NADH -> Decanoyl-CoA (n-C10:0CoA) + NAD+  (cytosol)
   Genes: YEPA_RS17275

122. 3-hydroxyacyl-CoA dehydrogenase (3-oxododecanoyl-CoA), EC 1.1.1.35
   3-Oxododecanoyl-CoA + H+ + NADH <-> (S)-3-Hydroxydodecanoyl-CoA + NAD+  (cytosol)
   Genes: (unknown gene and (YEPA_RS03120 or YEPA_RS00100)) or (YEPA_RS00100 or YEPA_RS03120)

123. 3-hydroxyacyl-CoA dehydratase (3-hydroxydodecanoyl-CoA), EC 4.2.1.17
   (S)-3-Hydroxydodecanoyl-CoA <-> trans-Dodec-2-enoyl-CoA + H2O  (cytosol)
   Genes: YEPA_RS03120 or WP_005165875.1 or YEPA_RS00100

124. acyl-CoA dehydrogenase (dodecanoyl-CoA), reversed, EC 1.3.8.7, 1.3.8.8
   trans-Dodec-2-enoyl-CoA + H+ + NADH -> Dodecanoyl-CoA (n-C12:0CoA) + NAD+  (cytosol)
   Genes: YEPA_RS17275

125. 3-hydroxyacyl-CoA dehydrogenase (3-oxotetradecanoyl-CoA), EC 1.1.1.35
   3-Oxotetradecanoyl-CoA + H+ + NADH <-> (S)-3-Hydroxytetradecanoyl-CoA + NAD+  (cytosol)
   Genes: ((YEPA_RS03120 or YEPA_RS00100) and unknown gene) or (YEPA_RS03120 or YEPA_RS00100)

126. 3-hydroxyacyl-CoA dehydratase (3-hydroxytetradecanoyl-CoA), EC 4.2.1.17
   (S)-3-Hydroxytetradecanoyl-CoA <-> H2O + trans-Tetradec-2-enoyl-CoA  (cytosol)
   Genes: WP_005165875.1 or YEPA_RS03120 or YEPA_RS00100

127. acyl-CoA dehydrogenase (tetradecanoyl-CoA), reversed, EC 1.3.8.7, 1.3.8.8
   H+ + NADH + trans-Tetradec-2-enoyl-CoA -> NAD+ + Tetradecanoyl-CoA (n-C14:0CoA)  (cytosol)
   Genes: YEPA_RS17275

128. 3-hydroxyacyl-CoA dehydrogenase (3-oxohexadecanoyl-CoA), EC 1.1.1.35
   3-oxopalmitoyl-CoA(4-) + H+ + NADH <-> (S)-3-Hydroxyhexadecanoyl-CoA + NAD+  (cytosol)
   Genes: (unknown gene and (YEPA_RS00100 or YEPA_RS03120)) or (YEPA_RS03120 or YEPA_RS00100)

129. 3-hydroxyacyl-CoA dehydratase (3-hydroxyhexadecanoyl-CoA), EC 4.2.1.17
   (S)-3-Hydroxyhexadecanoyl-CoA <-> H2O + trans-Hexadec-2-enoyl-CoA  (cytosol)
   Genes: WP_005165875.1 or YEPA_RS03120 or YEPA_RS00100

130. acyl-CoA dehydrogenase (hexadecanoyl-CoA), irreversible, EC 1.3.8.7, 1.3.8.8
   H+ + trans-Hexadec-2-enoyl-CoA + NADH -> NAD+ + Palmitoyl-CoA (n-C16:0CoA)  (cytosol)
   Genes: YEPA_RS17275

131. 3-hydroxyadipyl-CoA dehydrogenase (NADH), EC 1.1.1.35
   (3S)-3-Hydroxyadipyl-CoA + NAD+ -> H+ + NADH + 3-Oxoadipyl-CoA  (cytosol)
   Genes: (unknown gene and (YEPA_RS03120 or YEPA_RS00100)) or (YEPA_RS00100 or YEPA_RS03120)

132. Palmitoyl Coenzyme A Hydrolase
   docosanoylcoa + H2O <-> CoA + Behenic acid + H+  (cytosol)
   Genes: WP_005162254.1 or YEPA_RS15165

133. Palmitoyl Coenzyme A Hydrolase, EC 3.1.2.2
   H2O + tetracosanoyl-CoA (n-C24:0CoA) <-> CoA + H+ + lignocerate  (cytosol)
   Genes: YEPA_RS15165 or WP_005162254.1

134. RE3237
   H2O + nervonyl coenzyme A <-> CoA + H+ + nervonate  (cytosol)
   Genes: WP_005162254.1 or YEPA_RS15165

135. RE3238
   11-cis-eicosenoyl-CoA + H2O <-> Eicosenoic acid + CoA + H+  (cytosol)
   Genes: YEPA_RS15165 or WP_005162254.1

136. RE3239
   cis-13-docosenoyl-CoA + H2O <-> CoA + docosenoic acid (C22:1) + H+  (cytosol)
   Genes: WP_005162254.1 or YEPA_RS15165